# Cardiolipin Biosynthesis CL(i-14:0/a-15:0/i-12:0/a-21:0)[rac] (SMP0418141)

Organism: Mus musculus
Category: Metabolite Pathway / Metabolic

## Description
Cardiolipin (CL) is an important component of the inner mitochondrial membrane where it constitutes about 20% of the total lipid composition. It is essential for the optimal function of numerous enzymes that are involved in mitochondrial energy metabolism (Wikipedia). Cardiolipin biosynthesis occurs mainly in the mitochondria, but there also exists an alternative synthesis route for CDP-diacylglycerol that takes place in the endoplasmic reticulum. This second route may supplement this pathway. All membrane-localized enzymes are coloured dark green in the image. First, dihydroxyacetone phosphate (or glycerone phosphate) from glycolysis is used by the cytosolic enzyme glycerol-3-phosphate dehydrogenase [NAD(+)] to synthesize sn-glycerol 3-phosphate. Second, the mitochondrial outer membrane enzyme glycerol-3-phosphate acyltransferase esterifies an acyl-group to the sn-1 position of sn-glycerol 3-phosphate to form 1-acyl-sn-glycerol 3-phosphate (lysophosphatidic acid or LPA). Third, the enzyme 1-acyl-sn-glycerol-3-phosphate acyltransferase converts LPA into phosphatidic acid (PA or 1,2-diacyl-sn-glycerol 3-phosphate) by esterifying an acyl-group to the sn-2 position of the glycerol backbone. PA is then transferred to the inner mitochondrial membrane to continue cardiolipin synthesis. Fourth, magnesium-dependent phosphatidate cytidylyltransferase catalyzes the conversion of PA into CDP-diacylglycerol. Fifth, CDP-diacylglycerol--glycerol-3-phosphate 3-phosphatidyltransferase synthesizes phosphatidylglycerophosphate (PGP). Sixth, phosphatidylglycerophosphatase and protein-tyrosine phosphatase dephosphorylates PGP to form phosphatidylglycerol (PG). Last, cardiolipin synthase catalyzes the synthesis of cardiolipin by transferring a phosphatidyl group from a second CDP-diacylglycerol to PG. It requires a divalent metal cation cofactor.

## References
PMID 3027100, PMID 3755721, PMID 3015943, PMID 1721057, PMID 16682971, PMID 16141072